AGORA 1.03 Alistipes onderdonkii DSM 19147: Aminosugar metabolism
Organism: Alistipes onderdonkii DSM 19147
11 reactions and 17 genes.

1. Hexosaminidase, EC 3.2.1.52
   N,N-diacetylchitobiose + H2O ⇌ 2 N-acetyl-D-glucosamine  (cytosol)
   Genes: g.29550.CDS.2680 or g.29550.CDS.2234 or g.29550.CDS.2920 or g.29550.CDS.1088 or g.29550.CDS.2804 or g.29550.CDS.3277 or g.29550.CDS.836

2. N-Acetylglucosamine 2-Epimerase, EC 5.1.3.8
   N-acetyl-D-glucosamine ⇌ N-acetyl-D-mannosamine  (cytosol)
   Genes: g.29550.CDS.1038

3. N-acetylneuraminate synthase
   N-acetyl-D-mannosamine + H2O + Phosphoenolpyruvate → N-acetylneuraminate + phosphate  (cytosol)
   Genes: g.29550.CDS.711

4. N-Acetyl-D-glucosamine amidohydrolase
   N-acetyl-D-glucosamine + H2O → acetate + D-Glucosamine  (cytosol)
   Genes: g.29550.CDS.894

5. CDPglucose 4,6-hydro-lyase
   CDPglucose → CDP-4-dehydro-6-deoxy-D-glucose + H2O  (cytosol)
   Genes: g.29550.CDS.2772

6. UDP-N-Acetylglucosamine Diphosphorylase, EC 2.7.7.23
   N-Acetyl-D-glucosamine 1-phosphate + H+ + UTP → Diphosphate + UDP-N-acetyl-alpha-D-glucosamine(2-)  (cytosol)
   Genes: unknown gene

7. UDP-N-Acetylglucosamine 4-Epimerase, EC 5.1.3.2, 5.1.3.7
   UDP-N-acetyl-alpha-D-glucosamine(2-) ⇌ UDP-N-acetyl-D-galactosamine(2-)  (cytosol)
   Genes: g.29550.CDS.2106

8. UDP-N-acetylglucosamine acyltransferase, EC 2.3.1.129
   (R)-3-Hydroxytetradecanoyl-[acyl-carrier protein] + UDP-N-acetyl-alpha-D-glucosamine(2-) ⇌ acyl carrier protein + UDP-3-O-(3-hydroxytetradecanoyl)-N-acetylglucosamine  (cytosol)
   Genes: g.29550.CDS.528

9. UDP-N-acetylglucosamine 1-carboxyvinyltransferase (EC 2.5.1.7)
   Phosphoenolpyruvate + UDP-N-acetyl-alpha-D-glucosamine(2-) ⇌ phosphate + UDP-N-acetyl-3-O-(1-carboxyvinyl)-D-glucosamine  (cytosol)
   Genes: g.29550.CDS.1826

10. Glucosamine-6-Phosphate Deaminase, EC 3.5.99.6
   D-Glucosamine 6-phosphate + H2O → D-Fructose 6-phosphate + Ammonium  (cytosol)
   Genes: g.29550.CDS.2862 or g.29550.CDS.2497

11. Glutamine-Fructose-6-Phosphate Transaminase, EC 2.6.1.16
   D-Fructose 6-phosphate + L-glutamine → D-Glucosamine 6-phosphate + L-glutamate(1-)  (cytosol)
   Genes: 1120974.3.peg.1939

Genes: g.29550.CDS.1038, g.29550.CDS.894, g.29550.CDS.711, g.29550.CDS.2680, g.29550.CDS.2234, g.29550.CDS.2920, g.29550.CDS.1088, g.29550.CDS.2804, g.29550.CDS.3277, g.29550.CDS.836, g.29550.CDS.2772, g.29550.CDS.2862, g.29550.CDS.2497, 1120974.3.peg.1939, g.29550.CDS.2106, g.29550.CDS.528, g.29550.CDS.1826